A KEGG organism pathway
Organism: Allosphingosinicella flava (Prokaryotes > Bacteria > Alphaproteobacteria > Allosphingosinicella) (part 5 of 6)
Projected from a reference pathway through KEGG orthologs, so not all of it need apply to this organism.

## Further reactions
Ubiquinone + NADH + H+ => Ubiquinol + NAD+. Ubiquinone + NADH + H+ + 4 H+ <=> Ubiquinol + NAD+ + 4 H+ (R11945, EC 7.1.1.2). Catalysed by NADH-quinone oxidoreductase subunit A: ndhC (IC614_02545); NADH-quinone oxidoreductase subunit B: IC614_02550; NADH-quinone oxidoreductase subunit C: IC614_02555; NADH-quinone oxidoreductase subunit D: IC614_02560; NADH-quinone oxidoreductase subunit E: IC614_02565; NADH-quinone oxidoreductase subunit F: nuoF (IC614_02575); NADH-quinone oxidoreductase subunit G: IC614_02585; NADH-quinone oxidoreductase subunit H: nuoH (IC614_02590); NADH-quinone oxidoreductase subunit I: nuoI (IC614_02600); NADH-quinone oxidoreductase subunit J: IC614_02605; NADH-quinone oxidoreductase subunit K: nuoK (IC614_02610); NADH-quinone oxidoreductase subunit L: nuoL (IC614_02615); NADH-quinone oxidoreductase subunit M: IC614_02620; NADH-quinone oxidoreductase subunit N: nuoN (IC614_02625).
D-Ribose 5-phosphate <=> 5-Phospho-alpha-D-ribose 1-diphosphate. ATP + D-Ribose 5-phosphate <=> AMP + 5-Phospho-alpha-D-ribose 1-diphosphate (R01049, EC 2.7.6.1). Catalysed by ribose-phosphate pyrophosphokinase: IC614_10175.
2-Oxoadipate <=> Glutaryl-CoA. 2-Oxoadipate + CoA + NAD+ <=> Glutaryl-CoA + CO2 + NADH + H+ (R01933, EC 1.2.1.-). Catalysed by dihydrolipoyl dehydrogenase: lpdA; 2-oxoglutarate dehydrogenase E2 component (dihydrolipoamide succinyltransferase): IC614_01375, odhB.
Malonyl-[acyl-carrier protein] + Hexadecanoyl-[acp] <=> 3-Oxostearoyl-[acp]. Hexadecanoyl-[acp] + Malonyl-[acyl-carrier protein] <=> 3-Oxostearoyl-[acp] + Acyl-carrier protein + CO2 (R07762, EC 2.3.1.179). Catalysed by 3-oxoacyl-[acyl-carrier-protein] synthase II: fabF.
3-Oxostearoyl-[acp] <=> (3R)-3-Hydroxyoctadecanoyl-[acyl-carrier protein]. 3-Oxostearoyl-[acp] + NADPH + H+ <=> (3R)-3-Hydroxyoctadecanoyl-[acyl-carrier protein] + NADP+ (R07763, EC 1.1.1.100). Catalysed by 3-oxoacyl-[acyl-carrier protein] reductase: fabG.
(3R)-3-Hydroxyoctadecanoyl-[acyl-carrier protein] <=> (2E)-Octadecenoyl-[acp]. (3R)-3-Hydroxyoctadecanoyl-[acyl-carrier protein] <=> (2E)-Octadecenoyl-[acp] + H2O (R07764, EC 2.3.1.-, 4.2.1.-). Catalysed by 3-hydroxyacyl-[acyl-carrier-protein] dehydratase: fabZ.
(2E)-Octadecenoyl-[acp] <=> Octadecanoyl-[acyl-carrier protein]. (2E)-Octadecenoyl-[acp] + NADH + H+ <=> Octadecanoyl-[acyl-carrier protein] + NAD+ (R07765, EC 1.3.1.9). Catalysed by enoyl-[acyl-carrier protein] reductase I: fabI; enoyl-[acyl-carrier protein] reductase II: IC614_11630.
Retinol <=> Retinal. Retinol + NAD+ <=> Retinal + NADH + H+ (R02124, EC 1.1.1.1). Catalysed by S-(hydroxymethyl)glutathione dehydrogenase / alcohol dehydrogenase: IC614_06040; alcohol dehydrogenase, propanol-preferring: IC614_11740.
Links beta-Carotene and Zeaxanthin. beta-Carotene + 4 Reduced ferredoxin + 2 H+ + 2 Oxygen <=> Zeaxanthin + 4 Oxidized ferredoxin + 2 H2O (R09747, EC 1.14.15.24). Catalysed by beta-carotene 3-hydroxylase: IC614_09225.
CoA <=> Acyl-carrier protein. CoA + Apo-[acyl-carrier protein] <=> Adenosine 3',5'-bisphosphate + Acyl-carrier protein (R01625, EC 2.7.8.7). Catalysed by holo-[acyl-carrier protein] synthase: IC614_08565.
Pantetheine 4'-phosphate <=> Dephospho-CoA. Dephospho-CoA + H2O <=> Pantetheine 4'-phosphate + AMP (R03036, EC 3.6.1.9). Catalysed by nucleoside triphosphate diphosphatase: mazG (IC614_03635).
Acetoacetyl-CoA <=> Acetoacetate. Succinyl-CoA + Acetoacetate <=> Succinate + Acetoacetyl-CoA (R00410, EC 2.8.3.5). Catalysed by 3-oxoacid CoA-transferase subunit A: IC614_00775; 3-oxoacid CoA-transferase subunit B: IC614_00785.
(R)-3-Hydroxybutanoyl-CoA <=> Poly-beta-hydroxybutyrate. n (R)-3-Hydroxybutanoyl-CoA <=> Poly-beta-hydroxybutyrate + n CoA (R04254, EC 2.3.1.304). Catalysed by poly[(R)-3-hydroxyalkanoate] polymerase subunit PhaC: phaC (IC614_11490).
Poly-beta-hydroxybutyrate <=> (R)-3-((R)-3-Hydroxybutanoyloxy)butanoate. Poly-beta-hydroxybutyrate + H2O <=> Poly[(R)-3-hydroxybutanoate]x + (R)-3-((R)-3-Hydroxybutanoyloxy)butanoate (R05118, EC 3.1.1.75). Catalysed by poly(3-hydroxybutyrate) depolymerase: IC614_06415.
Propanoyl-CoA <=> Enzyme N6-(S-propyldihydrolipoyl)lysine. Propanoyl-CoA + Enzyme N6-(dihydrolipoyl)lysine <=> CoA + Enzyme N6-(S-propyldihydrolipoyl)lysine (R10998, EC 2.3.1.168). Catalysed by 2-oxoisovalerate dehydrogenase E2 component (dihydrolipoyl transacylase): IC614_06155.
2,5-Dichloro-4-oxohex-2-enedioate <=> 2,5-Dichloro-carboxymethylenebut-2-en-4-olide. 2,5-Dichloro-carboxymethylenebut-2-en-4-olide + H2O <=> 2,5-Dichloro-4-oxohex-2-enedioate (R06835, EC 3.1.1.45). Catalysed by carboxymethylenebutenolidase: IC614_05690.
L-Glutamate <=> L-Glutamine. L-Glutamine + H2O <=> L-Glutamate + Ammonia (R00256, EC 3.5.1.2, 6.3.5.5). Catalysed by carbamoyl-phosphate synthase large subunit: carB; carbamoyl-phosphate synthase small subunit: carA; phosphoribosylformylglycinamidine synthase subunit PurQ / glutaminase: purQ.
L-Glutamate <=> D-Glutamate (R00260, EC 5.1.1.3). Catalysed by glutamate racemase: IC614_02255.
L-Glutamate <=> (S)-1-Pyrroline-5-carboxylate. (S)-1-Pyrroline-5-carboxylate + NAD+ + 2 H2O <=> L-Glutamate + NADH + H+ (R00707, EC 1.2.1.88). Catalysed by RHH-type transcriptional regulator, proline utilization regulon repressor / proline dehydrogenase / delta 1-pyrroline-5-carboxylate dehydrogenase: putA.
2-Oxoglutarate <=> L-Glutamate. L-Glutamate + NAD+ + H2O <=> 2-Oxoglutarate + Ammonia + NADH + H+ (R00243, EC 1.4.1.2). Catalysed by glutamate dehydrogenase: IC614_11015.
L-erythro-4-Hydroxyglutamate <=> L-1-Pyrroline-3-hydroxy-5-carboxylate. L-1-Pyrroline-3-hydroxy-5-carboxylate + NAD+ + 2 H2O <=> L-erythro-4-Hydroxyglutamate + NADH + H+ (R04444, EC 1.2.1.88). Catalysed by RHH-type transcriptional regulator, proline utilization regulon repressor / proline dehydrogenase / delta 1-pyrroline-5-carboxylate dehydrogenase: putA.
L-erythro-4-Hydroxyglutamate <=> L-1-Pyrroline-3-hydroxy-5-carboxylate. L-1-Pyrroline-3-hydroxy-5-carboxylate + NADP+ + 2 H2O <=> L-erythro-4-Hydroxyglutamate + NADPH + H+ (R04445, EC 1.2.1.88). Catalysed by RHH-type transcriptional regulator, proline utilization regulon repressor / proline dehydrogenase / delta 1-pyrroline-5-carboxylate dehydrogenase: putA.
L-erythro-4-Hydroxyglutamate <=> L-4-Hydroxyglutamate semialdehyde. L-erythro-4-Hydroxyglutamate + NADH + H+ <=> L-4-Hydroxyglutamate semialdehyde + NAD+ + H2O (R05051, EC 1.2.1.88). Catalysed by RHH-type transcriptional regulator, proline utilization regulon repressor / proline dehydrogenase / delta 1-pyrroline-5-carboxylate dehydrogenase: putA.
Glycine <=> L-Threonine. L-Threonine <=> Glycine + Acetaldehyde (R00751, EC 4.1.2.48). Catalysed by threonine aldolase: IC614_07855.
L-Aspartate <=> D-Aspartate (R00491, EC 5.1.1.13). Catalysed by aspartate racemase: IC614_05880.
Acetate <=> Acetyl adenylate. ATP + Acetate <=> Diphosphate + Acetyl adenylate (R00316, EC 6.2.1.1). Catalysed by acetyl-CoA synthetase: acs.
Acetyl adenylate <=> Acetyl-CoA. Acetyl adenylate + CoA <=> AMP + Acetyl-CoA (R00236, EC 6.2.1.1). Catalysed by acetyl-CoA synthetase: acs.
Acetaldehyde <=> Acetate. Acetaldehyde + NAD+ + H2O <=> Acetate + NADH + H+ (R00710, EC 1.2.1.3). Catalysed by aldehyde dehydrogenase (NAD+): IC614_08030.
alpha-D-Ribose 1,2-cyclic phosphate 5-phosphate <=> D-Ribose 1,5-bisphosphate. alpha-D-Ribose 1,2-cyclic phosphate 5-phosphate + H2O <=> D-Ribose 1,5-bisphosphate (R10205, EC 3.1.4.55). Catalysed by phosphoribosyl 1,2-cyclic phosphate phosphodiesterase: IC614_03645.
Pyruvate <=> L-Cysteine. L-Cysteine + H2O <=> Hydrogen sulfide + Pyruvate + Ammonia (R00782, EC 4.4.1.13). Catalysed by cysteine-S-conjugate beta-lyase: metC.
L-Cystine <=> Thiocysteine. L-Cystine + H2O <=> Pyruvate + Ammonia + Thiocysteine (R02408, EC 4.4.1.13). Catalysed by cysteine-S-conjugate beta-lyase: metC.
D-Alanine <=> D-Alanyl-D-alanine. ATP + 2 D-Alanine <=> ADP + Orthophosphate + D-Alanyl-D-alanine (R01150, EC 6.3.2.4). Catalysed by D-alanine-D-alanine ligase: IC614_06655.
Pyruvate <=> Mercaptopyruvate. Mercaptopyruvate + Thioredoxin <=> Hydrogen sulfide + Pyruvate + Thioredoxin disulfide (R03105, EC 2.8.1.2). Catalysed by thiosulfate/3-mercaptopyruvate sulfurtransferase: IC614_11980.
L-Cysteine + [Enzyme]-cysteine <=> [Enzyme]-S-sulfanylcysteine. [Enzyme]-cysteine + L-Cysteine <=> [Enzyme]-S-sulfanylcysteine + L-Alanine (R07460, EC 2.8.1.7). Catalysed by cysteine desulfurase: IC614_04415, IC614_04420.
Phosphoenolpyruvate <=> Pyruvate. Nucleoside triphosphate + Pyruvate <=> NDP + Phosphoenolpyruvate (R02320, EC 2.7.1.40). Catalysed by pyruvate kinase: pyk.
Oxaloacetate <=> L-Aspartate. L-Aspartate + H2O + Oxygen <=> Oxaloacetate + Ammonia + Hydrogen peroxide (R00357, EC 1.4.3.16). Catalysed by L-aspartate oxidase: nadB.
2-Oxoglutarate <=> Succinyl-CoA. 2-Oxoglutarate + CoA + NAD+ <=> Succinyl-CoA + CO2 + NADH + H+ (R08549, EC 1.2.1.105). Catalysed by 2-oxoglutarate dehydrogenase E1 component: IC614_07170; dihydrolipoyl dehydrogenase: lpdA; 2-oxoglutarate dehydrogenase E2 component (dihydrolipoamide succinyltransferase): IC614_01375, odhB.
D-Glutamate <=> D-Glutamine. D-Glutamine + H2O <=> D-Glutamate + Ammonia (R01579, EC 3.5.1.2). Catalysed by phosphoribosylformylglycinamidine synthase subunit PurQ / glutaminase: purQ.
(3S)-Citramalyl-CoA <=> Itaconyl-CoA. (3S)-Citramalyl-CoA <=> Itaconyl-CoA + H2O (R02491, EC 4.2.1.56). Catalysed by itaconyl-CoA hydratase: IC614_07675.
2-Methylpropanoyl-CoA <=> 2-Methylprop-2-enoyl-CoA. 2-Methylpropanoyl-CoA + Acceptor <=> 2-Methylprop-2-enoyl-CoA + Reduced acceptor (R02661, EC 1.3.8.7). Catalysed by acyl-CoA dehydrogenase: IC614_12210, IC614_12215.
2-Methylprop-2-enoyl-CoA <=> (S)-3-Hydroxyisobutyryl-CoA. 2-Methylprop-2-enoyl-CoA + H2O <=> (S)-3-Hydroxyisobutyryl-CoA (R04224, EC 4.2.1.17). Catalysed by enoyl-CoA hydratase: IC614_05500.
(S)-3-Hydroxyisobutyrate <=> (S)-Methylmalonate semialdehyde. (S)-3-Hydroxyisobutyrate + NAD+ <=> (S)-Methylmalonate semialdehyde + NADH + H+ (R05066, EC 1.1.1.31). Catalysed by 3-hydroxyisobutyrate dehydrogenase: mmsB (IC614_05505).
(S)-Methylmalonate semialdehyde <=> Propanoyl-CoA. (S)-Methylmalonate semialdehyde + CoA + NAD+ <=> Propanoyl-CoA + CO2 + NADH + H+ (R00935, EC 1.2.1.27). Catalysed by malonate-semialdehyde dehydrogenase (acetylating) / methylmalonate-semialdehyde dehydrogenase: IC614_05480.
(S)-Methylmalonate semialdehyde <=> Methylmalonate. (S)-Methylmalonate semialdehyde + NAD+ + H2O <=> Methylmalonate + NADH + H+ (R03869, EC 1.2.1.3). Catalysed by aldehyde dehydrogenase (NAD+): IC614_08030.
2-Methylpropanoyl-CoA <=> [Dihydrolipoyllysine-residue (2-methylpropanoyl)transferase] S-(2-methylpropanoyl)dihydrolipoyllysine. 2-Methylpropanoyl-CoA + Enzyme N6-(dihydrolipoyl)lysine <=> CoA + [Dihydrolipoyllysine-residue (2-methylpropanoyl)transferase] S-(2-methylpropanoyl)dihydrolipoyllysine (R02662, EC 2.3.1.168). Catalysed by 2-oxoisovalerate dehydrogenase E2 component (dihydrolipoyl transacylase): IC614_06155.
Phenylpyruvate <=> 2-Hydroxyphenylacetate. Phenylpyruvate + Oxygen <=> 2-Hydroxyphenylacetate + CO2 (R01372, EC 1.13.11.27). Catalysed by 4-hydroxyphenylpyruvate dioxygenase: hppD.
2-Phenylacetamide <=> Phenylacetic acid. 2-Phenylacetamide + H2O <=> Phenylacetic acid + Ammonia (R02540, EC 3.5.1.4). Catalysed by amidase: IC614_10480.
Mandelonitrile <=> Prunasin. Prunasin + H2O <=> Mandelonitrile + D-Glucose (R02558, EC 3.2.1.21). Catalysed by beta-glucosidase: IC614_08330.
Prunasin <=> Amygdalin. Prunasin + D-Glucose <=> Amygdalin + H2O (R02985, EC 3.2.1.21). Catalysed by beta-glucosidase: IC614_08330.
Quercetin <=> Isoquercitrin. Isoquercitrin + H2O <=> Quercetin + beta-D-Glucose (R13065, EC 3.2.1.21). Catalysed by beta-glucosidase: IC614_08330.
Itaconate <=> Itaconyl-CoA. ATP + Itaconate + CoA <=> ADP + Orthophosphate + Itaconyl-CoA (R02404, EC 6.2.1.5). Catalysed by succinyl-CoA synthetase alpha subunit: sucD; succinyl-CoA synthetase beta subunit: sucC.
D-Fructose 6-phosphate <=> D-Fructose 1,6-bisphosphate. Diphosphate + D-Fructose 6-phosphate <=> Orthophosphate + D-Fructose 1,6-bisphosphate (R00764, EC 2.7.1.90). Catalysed by ATP-dependent phosphofructokinase / diphosphate-dependent phosphofructokinase: IC614_09470.
GTP <=> GMP. GTP + H2O <=> GMP + Diphosphate (R00426, EC 3.6.1.9). Catalysed by nucleoside triphosphate diphosphatase: mazG.
GTP <=> Guanosine 3'-diphosphate 5'-triphosphate. ATP + GTP <=> AMP + Guanosine 3'-diphosphate 5'-triphosphate (R00429, EC 2.7.6.5). Catalysed by GTP diphosphokinase / guanosine-3',5'-bis(diphosphate) 3'-diphosphatase: IC614_09570.
Guanosine 3'-diphosphate 5'-triphosphate <=> Guanosine 3',5'-bis(diphosphate). Guanosine 3'-diphosphate 5'-triphosphate + H2O <=> Guanosine 3',5'-bis(diphosphate) + Orthophosphate (R03409, EC 3.6.1.11, 3.6.1.40). Catalysed by exopolyphosphatase / guanosine-5'-triphosphate,3'-diphosphate pyrophosphatase: IC614_03450, IC614_12075.
Guanosine 3',5'-bis(diphosphate) <=> GDP. Guanosine 3',5'-bis(diphosphate) + H2O <=> GDP + Diphosphate (R00336, EC 3.1.7.2). Catalysed by GTP diphosphokinase / guanosine-3',5'-bis(diphosphate) 3'-diphosphatase: IC614_09570.
GDP <=> GTP. GTP + Pyruvate <=> GDP + Phosphoenolpyruvate (R00430, EC 2.7.1.40). Catalysed by pyruvate kinase: pyk.
Xanthosine 5'-phosphate <=> Xanthosine. Xanthosine 5'-phosphate + H2O <=> Xanthosine + Orthophosphate (R02719, EC 3.1.3.5). Catalysed by 5'-nucleotidase: IC614_04865; 5'/3'-nucleotidase: surE.
dGTP <=> dGMP. dGTP + H2O <=> dGMP + Diphosphate (R01855, EC 3.6.1.-). Catalysed by XTP/dITP diphosphohydrolase: rdgB (IC614_01180).
dGTP <=> Deoxyguanosine. dGTP + H2O <=> Deoxyguanosine + Triphosphate (R01856, EC 3.1.5.1). Catalysed by dGTPase: IC614_06630.
Deoxyguanosine <=> dGMP. dGMP + H2O <=> Deoxyguanosine + Orthophosphate (R01968, EC 3.1.3.5). Catalysed by 5'-nucleotidase: IC614_04865; 5'/3'-nucleotidase: surE.
Dihydrofolate <=> Folate. Dihydrofolate + NAD+ <=> Folate + NADH + H+ (R02235, EC 1.5.1.3). Catalysed by dihydrofolate reductase: IC614_12020.
Folate <=> Tetrahydrofolate. Tetrahydrofolate + 2 NAD+ <=> Folate + 2 NADH + 2 H+ (R00937, EC 1.5.1.3). Catalysed by dihydrofolate reductase: IC614_12020.
Folinic acid <=> 5,10-Methenyltetrahydrofolate. ATP + Folinic acid + H+ <=> ADP + Orthophosphate + 5,10-Methenyltetrahydrofolate (R02301, EC 6.3.3.2). Catalysed by 5-formyltetrahydrofolate cyclo-ligase: IC614_02480.
Tetrahydrofolate <=> 10-Formyltetrahydrofolate. L-Methionyl-tRNA + 10-Formyltetrahydrofolate <=> Tetrahydrofolate + N-Formylmethionyl-tRNA (R03940, EC 2.1.2.9). Catalysed by methionyl-tRNA formyltransferase: IC614_03280.
Tetrahydrofolate <=> 5,10-Methenyltetrahydrofolate. 5'-Phosphoribosylglycinamide + 5,10-Methenyltetrahydrofolate + H2O <=> 5'-Phosphoribosyl-N-formylglycinamide + Tetrahydrofolate (R04326, EC 2.1.2.2). Catalysed by phosphoribosylglycinamide formyltransferase 1: IC614_03425.
Folate <=> Tetrahydrofolate. Tetrahydrofolate + 2 NADP+ <=> Folate + 2 NADPH + 2 H+ (R00940, EC 1.5.1.3). Catalysed by dihydrofolate reductase: IC614_12020.
Dihydrofolate <=> Folate. Dihydrofolate + NADP+ <=> Folate + NADPH + H+ (R02236, EC 1.5.1.3). Catalysed by dihydrofolate reductase: IC614_12020.
Thiosulfate <=> Sulfite. Thiosulfate + Cyanide ion <=> Sulfite + Thiocyanate (R01931, EC 2.8.1.1). Catalysed by thiosulfate/3-mercaptopyruvate sulfurtransferase: IC614_11980.
AMP <=> Adenine. AMP + H2O <=> Adenine + D-Ribose 5-phosphate (R00182, EC 3.2.2.4). Catalysed by AMP nucleosidase: IC614_08110.
Adenosine <=> Adenine. Adenosine + Orthophosphate <=> Adenine + alpha-D-Ribose 1-phosphate (R01561, EC 2.4.2.1). Catalysed by purine-nucleoside/S-methyl-5'-thioadenosine phosphorylase / adenosine deaminase: pgeF.
ATP <=> AMP. ATP + H2O <=> AMP + Diphosphate (R00087, EC 3.6.1.9). Catalysed by nucleoside triphosphate diphosphatase: mazG.
dATP <=> dADP. dATP + Pyruvate <=> dADP + Phosphoenolpyruvate (R01138, EC 2.7.1.40). Catalysed by pyruvate kinase: pyk.
dADP <=> dAMP. ATP + dAMP <=> ADP + dADP (R01547, EC 2.7.4.3). Catalysed by adenylate kinase: IC614_06880.
dAMP <=> Deoxyadenosine. dAMP + H2O <=> Deoxyadenosine + Orthophosphate (R02088, EC 3.1.3.5). Catalysed by 5'-nucleotidase: IC614_04865; 5'/3'-nucleotidase: surE.
L-Methionine <=> Methanethiol. L-Methionine + H2O <=> Methanethiol + Ammonia + 2-Oxobutanoate (R00654, EC 4.4.1.11). Catalysed by methionine-gamma-lyase: IC614_07815.
L-Methionine <=> L-Methionine S-oxide. L-Methionine + Thioredoxin disulfide + H2O <=> L-Methionine S-oxide + Thioredoxin (R02025, EC 1.8.4.14). Catalysed by L-methionine (R)-S-oxide reductase: IC614_07060.
Cob(I)yrinate a,c diamide <=> Adenosyl cobyrinate a,c diamide. Cob(I)yrinate a,c diamide + ATP <=> Adenosyl cobyrinate a,c diamide + Triphosphate (R05220, EC 2.5.1.17). Catalysed by cob(I)alamin adenosyltransferase: IC614_09835.
Dimethylallyl diphosphate <=> tRNA containing 6-isopentenyladenosine. Dimethylallyl diphosphate + tRNA adenine <=> Diphosphate + tRNA containing 6-isopentenyladenosine (R01122, EC 2.5.1.75). Catalysed by tRNA dimethylallyltransferase: miaA (IC614_02700).
3-Methyl-2-oxobutanoic acid <=> L-Valine. L-Valine + H2O + NAD+ <=> 3-Methyl-2-oxobutanoic acid + Ammonia + NADH + H+ (R01434, EC 1.4.1.9). Catalysed by leucine dehydrogenase: IC614_03155.
3-Methyl-2-oxobutanoic acid <=> [Dihydrolipoyllysine-residue (2-methylpropanoyl)transferase] S-(2-methylpropanoyl)dihydrolipoyllysine. 3-Methyl-2-oxobutanoic acid + Enzyme N6-(lipoyl)lysine <=> [Dihydrolipoyllysine-residue (2-methylpropanoyl)transferase] S-(2-methylpropanoyl)dihydrolipoyllysine + CO2 (R01701, EC 1.2.4.4). Catalysed by 2-oxoisovalerate dehydrogenase E1 component subunit alpha: IC614_06165; 2-oxoisovalerate dehydrogenase E1 component subunit beta: IC614_06160; 2-oxoisovalerate dehydrogenase E1 component: IC614_01370.
2-Oxobutanoate <=> 2-(alpha-Hydroxypropyl)thiamine diphosphate. 2-Oxobutanoate + Thiamin diphosphate <=> 2-(alpha-Hydroxypropyl)thiamine diphosphate + CO2 (R10996, EC 1.2.4.4). Catalysed by 2-oxoisovalerate dehydrogenase E1 component subunit alpha: IC614_06165; 2-oxoisovalerate dehydrogenase E1 component subunit beta: IC614_06160; 2-oxoisovalerate dehydrogenase E1 component: IC614_01370.
2-(alpha-Hydroxypropyl)thiamine diphosphate <=> Enzyme N6-(S-propyldihydrolipoyl)lysine. 2-(alpha-Hydroxypropyl)thiamine diphosphate + Enzyme N6-(lipoyl)lysine <=> Enzyme N6-(S-propyldihydrolipoyl)lysine + Thiamin diphosphate (R10997, EC 1.2.4.4). Catalysed by 2-oxoisovalerate dehydrogenase E1 component subunit alpha: IC614_06165; 2-oxoisovalerate dehydrogenase E1 component subunit beta: IC614_06160; 2-oxoisovalerate dehydrogenase E1 component: IC614_01370.
(S)-3-Methyl-2-oxopentanoic acid <=> L-Isoleucine. L-Isoleucine + NAD+ + H2O <=> (S)-3-Methyl-2-oxopentanoic acid + Ammonia + NADH + H+ (R02196, EC 1.4.1.9). Catalysed by leucine dehydrogenase: IC614_03155.
(S)-3-Methyl-2-oxopentanoic acid <=> [Dihydrolipoyllysine-residue (2-methylpropanoyl)transferase] S-(2-methylbutanoyl)dihydrolipoyllysine. (S)-3-Methyl-2-oxopentanoic acid + Enzyme N6-(lipoyl)lysine <=> [Dihydrolipoyllysine-residue (2-methylpropanoyl)transferase] S-(2-methylbutanoyl)dihydrolipoyllysine + CO2 (R04225, EC 1.2.4.4). Catalysed by 2-oxoisovalerate dehydrogenase E1 component subunit alpha: IC614_06165; 2-oxoisovalerate dehydrogenase E1 component subunit beta: IC614_06160; 2-oxoisovalerate dehydrogenase E1 component: IC614_01370.
(S)-2-Methylbutanoyl-CoA <=> [Dihydrolipoyllysine-residue (2-methylpropanoyl)transferase] S-(2-methylbutanoyl)dihydrolipoyllysine. (S)-2-Methylbutanoyl-CoA + Enzyme N6-(dihydrolipoyl)lysine <=> CoA + [Dihydrolipoyllysine-residue (2-methylpropanoyl)transferase] S-(2-methylbutanoyl)dihydrolipoyllysine (R03174, EC 2.3.1.168). Catalysed by 2-oxoisovalerate dehydrogenase E2 component (dihydrolipoyl transacylase): IC614_06155.
D-Fructose 1-phosphate <=> Glycerone phosphate. D-Fructose 1-phosphate <=> Glycerone phosphate + D-Glyceraldehyde (R02568, EC 4.1.2.13). Catalysed by fructose-bisphosphate aldolase, class I: IC614_02510.
D-Mannose <=> D-Mannose 6-phosphate. Protein N(pi)-phospho-L-histidine + D-Mannose <=> Protein histidine + D-Mannose 6-phosphate (R02630, EC 2.7.1.191). Catalysed by mannose PTS system EIIA component: IC614_03320.
alpha-D-Glucose <=> beta-D-Glucose (R01602, EC 5.1.3.3). Catalysed by aldose 1-epimerase: IC614_08280.
beta-D-Glucose <=> beta-D-Glucose 6-phosphate. ATP + beta-D-Glucose <=> ADP + beta-D-Glucose 6-phosphate (R01600, EC 2.7.1.2). Catalysed by glucokinase: glk.
CTP <=> CMP. CTP + H2O <=> CMP + Diphosphate (R00515, EC 3.6.1.9, 3.6.1.-). Catalysed by nucleoside triphosphate diphosphatase: mazG; nucleoside triphosphate pyrophosphatase: maf (IC614_08805), IC614_09390.
CMP <=> Cytidine. CMP + H2O <=> Cytidine + Orthophosphate (R00511, EC 3.1.3.5). Catalysed by 5'-nucleotidase: IC614_04865; 5'/3'-nucleotidase: surE.
Cytidine <=> Uridine. Cytidine + H2O <=> Uridine + Ammonia (R01878, EC 3.5.4.5). Catalysed by cytidine deaminase: IC614_08140.
CDP <=> CMP. ATP + CMP <=> ADP + CDP (R00512, EC 2.7.4.25). Catalysed by CMP/dCMP kinase: IC614_00890.
dCTP <=> dUTP. dCTP + H2O <=> dUTP + Ammonia (R02325, EC 3.5.4.13). Catalysed by dCTP deaminase: IC614_05435.
dUDP <=> dUMP. ATP + dUMP <=> ADP + dUDP (R02098, EC 2.7.4.9). Catalysed by dTMP kinase: tmk.
L-Serine <=> Dehydroalanine. L-Serine <=> Dehydroalanine + H2O (R00590, EC 4.3.1.17). Catalysed by L-serine dehydratase: IC614_09590.
L-Serine <=> 5,10-Methylenetetrahydromethanopterin. L-Serine + 5,6,7,8-Tetrahydromethanopterin <=> 5,10-Methylenetetrahydromethanopterin + Glycine + H2O (R09099, EC 2.1.2.1). Catalysed by glycine hydroxymethyltransferase: IC614_02235.
D-Glycerate <=> 2-Hydroxy-3-oxopropanoate. D-Glycerate + NAD+ <=> 2-Hydroxy-3-oxopropanoate + NADH + H+ (R01745, EC 1.1.1.60). Catalysed by 2-hydroxy-3-oxopropionate reductase: IC614_07095.
D-Glycerate <=> 2-Hydroxy-3-oxopropanoate. D-Glycerate + NADP+ <=> 2-Hydroxy-3-oxopropanoate + NADPH + H+ (R01747, EC 1.1.1.60). Catalysed by 2-hydroxy-3-oxopropionate reductase: IC614_07095.
N-Acetyl-D-glucosamine <=> N-Acetyl-alpha-D-glucosamine 1-phosphate. N-Acetyl-D-glucosamine + ATP <=> N-Acetyl-alpha-D-glucosamine 1-phosphate + ADP (R08968, EC 2.7.1.162, 2.7.1.-). Catalysed by N-acetylmuramate 1-kinase: IC614_04105.
Chitobiose <=> N-Acetyl-D-glucosamine. Chitobiose + H2O <=> 2 N-Acetyl-D-glucosamine (R00022, EC 3.2.1.52). Catalysed by beta-N-acetylhexosaminidase: nagZ (IC614_06605).
Uroporphyrinogen I <=> Coproporphyrinogen I. Uroporphyrinogen I <=> Coproporphyrinogen I + 4 CO2 (R04972, EC 4.1.1.37). Catalysed by uroporphyrinogen decarboxylase: IC614_09380.
Heme <=> Heme O. Heme + H2O + trans,trans-Farnesyl diphosphate <=> Heme O + Diphosphate (R07411, EC 2.5.1.141). Catalysed by heme o synthase: IC614_08540.
Heme O <=> Heme A. Heme O + H2O + 2 Acceptor <=> Heme A + 2 Reduced acceptor (R07412, EC 1.17.99.9). Catalysed by heme a synthase: IC614_00325.
L-Proline <=> Hydroxyproline. L-Proline + 2-Oxoglutarate + Oxygen <=> Hydroxyproline + Succinate + CO2 (R01252, EC 1.14.11.2). Catalysed by prolyl 4-hydroxylase: IC614_08600.
Hydroxyproline <=> L-1-Pyrroline-3-hydroxy-5-carboxylate. Hydroxyproline + NAD+ <=> L-1-Pyrroline-3-hydroxy-5-carboxylate + NADH + H+ (R03291, EC 1.5.1.2). Catalysed by pyrroline-5-carboxylate reductase: IC614_00385.
Hydroxyproline <=> L-1-Pyrroline-3-hydroxy-5-carboxylate. Hydroxyproline + NADP+ <=> L-1-Pyrroline-3-hydroxy-5-carboxylate + NADPH + H+ (R03293, EC 1.5.1.2). Catalysed by pyrroline-5-carboxylate reductase: IC614_00385.
UMP <=> UTP. UTP + H2O <=> UMP + Diphosphate (R00662, EC 3.6.1.9, 3.6.1.-). Catalysed by nucleoside triphosphate diphosphatase: mazG; nucleoside triphosphate pyrophosphatase: maf, IC614_09390.
UMP <=> Uridine. UMP + H2O <=> Uridine + Orthophosphate (R00963, EC 3.1.3.5). Catalysed by 5'-nucleotidase: IC614_04865; 5'/3'-nucleotidase: surE.
Thiamin diphosphate <=> Thiamin triphosphate. Thiamin diphosphate + ADP <=> Thiamin triphosphate + AMP (R11319, EC 2.7.4.3). Catalysed by adenylate kinase: IC614_06880.
Inositol 1-phosphate <=> myo-Inositol. Inositol 1-phosphate + H2O <=> myo-Inositol + Orthophosphate (R01185, EC 3.1.3.25). Catalysed by myo-inositol-1(or 4)-monophosphatase: IC614_02540.
2-Polyprenyl-6-methoxyphenol <=> 2-Polyprenyl-6-methoxy-1,4-benzoquinone. 2-Polyprenyl-6-methoxyphenol + Oxygen <=> 2-Polyprenyl-6-methoxy-1,4-benzoquinone + H2O (R08773, EC 1.14.13.-). Catalysed by 2-octaprenyl-6-methoxyphenol hydroxylase: IC614_09280.
2-Polyprenyl-6-methoxy-1,4-benzoquinone <=> 2-Polyprenyl-3-methyl-6-methoxy-1,4-benzoquinone. 2-Polyprenyl-6-methoxy-1,4-benzoquinone + S-Adenosyl-L-methionine <=> 2-Polyprenyl-3-methyl-6-methoxy-1,4-benzoquinone + S-Adenosyl-L-homocysteine (R08774). Catalysed by demethylmenaquinone methyltransferase / 2-methoxy-6-polyprenyl-1,4-benzoquinol methylase: IC614_04940.
2-Polyprenyl-3-methyl-6-methoxy-1,4-benzoquinone <=> 2-Polyprenyl-3-methyl-5-hydroxy-6-methoxy-1,4-benzoquinone. 2-Polyprenyl-3-methyl-6-methoxy-1,4-benzoquinone + Reduced acceptor + Oxygen <=> 2-Polyprenyl-3-methyl-5-hydroxy-6-methoxy-1,4-benzoquinone + Acceptor + H2O (R08775, EC 1.14.13.-). Catalysed by 3-demethoxyubiquinol 3-hydroxylase: IC614_07430.
Links Ubiquinol and Ubiquinone. 2 Ubiquinol + Oxygen + 4 H+ <=> 2 Ubiquinone + 2 H2O + 4 H+ (R11325, EC 7.1.1.7). Catalysed by cytochrome bd ubiquinol oxidase subunit I: IC614_12095; cytochrome bd ubiquinol oxidase subunit II: cydB (IC614_12100).
meso-2,6-Diaminoheptanedioate <=> UDP-N-acetylmuramoyl-L-alanyl-gamma-D-glutamyl-meso-2,6-diaminopimelate. ATP + UDP-N-acetylmuramoyl-L-alanyl-D-glutamate + meso-2,6-Diaminoheptanedioate <=> ADP + Orthophosphate + UDP-N-acetylmuramoyl-L-alanyl-gamma-D-glutamyl-meso-2,6-diaminopimelate (R02788, EC 6.3.2.13). Catalysed by UDP-N-acetylmuramoyl-L-alanyl-D-glutamate--2,6-diaminopimelate ligase: IC614_06695.
UDP-N-acetylmuramoyl-L-alanyl-gamma-D-glutamyl-meso-2,6-diaminopimelate <=> UDP-N-acetylmuramoyl-L-alanyl-D-glutamyl-6-carboxy-L-lysyl-D-alanyl-D-alanine. ATP + UDP-N-acetylmuramoyl-L-alanyl-gamma-D-glutamyl-meso-2,6-diaminopimelate + D-Alanyl-D-alanine <=> ADP + Orthophosphate + UDP-N-acetylmuramoyl-L-alanyl-D-glutamyl-6-carboxy-L-lysyl-D-alanyl-D-alanine (R04617, EC 6.3.2.10). Catalysed by UDP-N-acetylmuramoyl-tripeptide--D-alanyl-D-alanine ligase: IC614_06690.
UDP-N-acetylmuramoyl-L-alanyl-D-glutamyl-6-carboxy-L-lysyl-D-alanyl-D-alanine <=> Undecaprenyl-diphospho-N-acetylmuramoyl-L-alanyl-D-glutamyl-meso-2,6-diaminopimeloyl-D-alanyl-D-alanine. UDP-N-acetylmuramoyl-L-alanyl-D-glutamyl-6-carboxy-L-lysyl-D-alanyl-D-alanine + di-trans,poly-cis-Undecaprenyl phosphate <=> UMP + Undecaprenyl-diphospho-N-acetylmuramoyl-L-alanyl-D-glutamyl-meso-2,6-diaminopimeloyl-D-alanyl-D-alanine (R05630, EC 2.7.8.13). Catalysed by phospho-N-acetylmuramoyl-pentapeptide-transferase: IC614_06685.
Undecaprenyl-diphospho-N-acetylmuramoyl-L-alanyl-D-glutamyl-meso-2,6-diaminopimeloyl-D-alanyl-D-alanine <=> Undecaprenyl-diphospho-N-acetylmuramoyl-(N-acetylglucosamine)-L-alanyl-D-glutamyl-meso-2,6-diaminopimeloyl-D-alanyl-D-alanine. Undecaprenyl-diphospho-N-acetylmuramoyl-L-alanyl-D-glutamyl-meso-2,6-diaminopimeloyl-D-alanyl-D-alanine + UDP-N-acetyl-alpha-D-glucosamine <=> Undecaprenyl-diphospho-N-acetylmuramoyl-(N-acetylglucosamine)-L-alanyl-D-glutamyl-meso-2,6-diaminopimeloyl-D-alanyl-D-alanine + UDP (R05032, EC 2.4.1.227). Catalysed by UDP-N-acetylglucosamine--N-acetylmuramyl-(pentapeptide) pyrophosphoryl-undecaprenol N-acetylglucosamine transferase: murG (IC614_06670).
UDP-glucose <=> D-Glucose 1-phosphate. UDP-glucose + H2O <=> UMP + D-Glucose 1-phosphate (R00287, EC 3.6.1.9). Catalysed by nucleoside triphosphate diphosphatase: mazG.
Sucrose <=> D-Glucose + D-Fructose. Sucrose + H2O <=> D-Fructose + D-Glucose (R00801, EC 3.2.1.20). Catalysed by alpha-glucosidase: IC614_06235, IC614_06245, IC614_11495.
UDP-glucose <=> alpha,alpha'-Trehalose 6-phosphate. UDP-glucose + alpha-D-Glucose 6-phosphate <=> UDP + alpha,alpha'-Trehalose 6-phosphate (R02737, EC 2.4.1.15). Catalysed by trehalose 6-phosphate synthase: otsA (IC614_05375).
alpha,alpha'-Trehalose 6-phosphate <=> alpha,alpha-Trehalose. alpha,alpha'-Trehalose 6-phosphate + H2O <=> alpha,alpha-Trehalose + Orthophosphate (R02778, EC 3.1.3.12). Catalysed by trehalose 6-phosphate phosphatase: otsB (IC614_05385).
Cellobiose <=> D-Glucose. Cellobiose + H2O <=> 2 D-Glucose (R00306, EC 3.2.1.21). Catalysed by beta-glucosidase: IC614_08330.
Cellodextrin <=> Cellobiose. Cellodextrin + (n-2) H2O <=> (n-2) D-Glucose + Cellobiose (R02887, EC 3.2.1.21). Catalysed by beta-glucosidase: IC614_08330.
beta-D-Glucoside <=> D-Glucose. beta-D-Glucoside + H2O <=> D-Glucose + ROH (R03527, EC 3.2.1.21). Catalysed by beta-glucosidase: IC614_08330.
D-Glucuronolactone <=> D-Glucarate. D-Glucuronolactone + NAD+ + 2 H2O <=> D-Glucarate + NADH + H+ (R02957, EC 1.2.1.3). Catalysed by aldehyde dehydrogenase (NAD+): IC614_08030.
Indole-3-acetaldehyde <=> Indole-3-acetate. Indole-3-acetaldehyde + NAD+ + H2O <=> Indole-3-acetate + NADH + H+ (R02678, EC 1.2.1.3). Catalysed by aldehyde dehydrogenase (NAD+): IC614_08030.
(Indol-3-yl)acetamide <=> Indole-3-acetate. (Indol-3-yl)acetamide + H2O <=> Indole-3-acetate + Ammonia (R03096, EC 3.5.1.4). Catalysed by amidase: IC614_10480.
L-Formylkynurenine <=> Formylanthranilate. L-Formylkynurenine + H2O <=> Formylanthranilate + L-Alanine (R03936, EC 3.7.1.3). Catalysed by kynureninase: kynU.
Formylanthranilate <=> Anthranilate. Formylanthranilate + H2O <=> Formate + Anthranilate (R00988, EC 3.5.1.9). Catalysed by arylformamidase: kynB.
Anthranilate <=> L-Kynurenine. L-Kynurenine + H2O <=> Anthranilate + L-Alanine (R00987, EC 3.7.1.3). Catalysed by kynureninase: kynU.
Nicotinate D-ribonucleotide <=> Deamino-NAD+. Deamino-NAD+ + H2O <=> AMP + Nicotinate D-ribonucleotide (R03004, EC 3.6.1.22, 3.6.1.9). Catalysed by NAD+ diphosphatase: nudC (IC614_10865); nucleoside triphosphate diphosphatase: mazG.

Name of this pathway: Metabolic pathways - Allosphingosinicella flava
KEGG pathway sflv01100
